Path2Models BMID000000142740: Glucosinolate biosynthesis
Organism: Bacillus thuringiensis serovar thuringiensis str. IS5056
3 reactions and 3 genes.
The model assigns no subsystems; reactions are grouped by the KEGG pathway of their KEGG reaction, so a group may be only a fragment of its pathway. Arrows are two-way because the pipeline did not curate directions.

- 3-methyl-2-oxobutanoate + L-glutamate <-> L-valine zwitterion + 2-oxoglutarate in the intracellular. L-Valine:2-oxoglutarate aminotransferase (EC 2.6.1.42, 2.6.1.6), encoded by H175_ch1342 or H175_ch1736 or H175_ch4247.
- 2-oxoglutarate + L-isoleucine zwitterion <-> (S)-3-methyl-2-oxovalerate + L-glutamate in the intracellular. L-Isoleucine:2-oxoglutarate aminotransferase (EC 2.6.1.42, 2.6.1.67), encoded by H175_ch1342 or H175_ch1736 or H175_ch4247.
- 4-methyl-2-oxopentanoate + L-glutamate <-> L-leucine zwitterion + 2-oxoglutarate in the intracellular. L-Leucine:2-oxoglutarate aminotransferase (EC 2.6.1.42, 2.6.1.6, 2.6.1.67), encoded by H175_ch1342 or H175_ch1736 or H175_ch4247.